Lactobacillus pantheris DSM 15945 = JCM 12539 = NBRC 106106 (Tjmoutinho/Lactobacillus): Purine metabolism
Organism: Lacticaseibacillus pantheris DSM 15945 = JCM 12539 = NBRC 106106
43 reactions and 33 genes.
The model file names no subsystems; reactions are grouped by the subsystem or pathway that their identifiers have in BiGG, VMH, KEGG or MetaCyc, so a group may be only a fragment of its pathway.

- H2O + ATP → ADP + Phosphate + H+ in the cytosol. ATP phosphohydrolase (protein-secreting) (EC 3.6.1.15, 3.6.1.3, 3.6.1.5), encoded by 1423783_._5_._peg_._521 or 1423783_._5_._peg_._603.
- Phosphate + Inosine ⇌ HYXN + Ribose 1-phosphate in the cytosol. inosine:phosphate alpha-D-ribosyltransferase (EC 2.4.2.1, 2.4.2.15), encoded by 1423783_._5_._peg_._666.
- PRPP + HYXN → PPi + H+ + IMP in the cytosol. IMP:diphosphate phospho-D-ribosyltransferase (EC 2.4.2.8), encoded by 1423783_._5_._peg_._1311.
- GTP + L-Aspartate + IMP → Phosphate + GDP + 2 H+ + Adenylosuccinate in the cytosol. IMP:L-aspartate ligase (GDP-forming) (EC 6.3.4.4), encoded by 1423783_._5_._peg_._2317.
- Adenylosuccinate ⇌ AMP + Fumarate in the cytosol. N6-(1,2-dicarboxyethyl)AMP AMP-lyase (fumarate-forming) (EC 4.3.2.2), encoded by 1423783_._5_._peg_._18 or 1423783_._5_._peg_._18.
- SAICAR ⇌ H+ + Fumarate + AICAR in the cytosol. 1-(5'-Phosphoribosyl)-5-amino-4-(N-succinocarboxamide)-imidazole AMP-lyase (EC 4.3.2.2), encoded by 1423783_._5_._peg_._18 or 1423783_._5_._peg_._18.
- 10-Formyltetrahydrofolate + AICAR ⇌ Tetrahydrofolate + FAICAR in the cytosol. 10-Formyltetrahydrofolate:5'-phosphoribosyl-5-amino-4-imidazolecarboxamide formyltransferase (EC 2.1.2.3), encoded by 1423783_._5_._peg_._554 and 1423783_._5_._peg_._554.
- 10-Formyltetrahydrofolate + GAR ⇌ H+ + Tetrahydrofolate + N-Formyl-GAR in the cytosol. 10-Formyltetrahydrofolate:5'-phosphoribosylglycinamide formyltransferase (EC 2.1.2.2), encoded by 1423783_._5_._peg_._555 or 1423783_._5_._peg_._555.
- H2O + ATP + L-Glutamine + N-Formyl-GAR → ADP + Phosphate + L-Glutamate + H+ + 5'-Phosphoribosylformylglycinamidine in the cytosol. 5'-Phosphoribosylformylglycinamide:L-glutamine amido-ligase (ADP-forming) (EC 6.3.5.3), encoded by 1423783_._5_._peg_._558 and 1423783_._5_._peg_._559 and 1423783_._5_._peg_._560.
- ATP + 5'-Phosphoribosylformylglycinamidine ⇌ ADP + Phosphate + H+ + AIR in the cytosol. 2-(Formamido)-N1-(5-phosphoribosyl)acetamidine cyclo-ligase (ADP-forming) (EC 6.3.3.1), encoded by 1423783_._5_._peg_._556 or 1423783_._5_._peg_._556.
- H2O + IMP ⇌ FAICAR in the cytosol. IMP 1,2-hydrolase (decyclizing) (EC 2.1.2.3, 3.5.4.10), encoded by 1423783_._5_._peg_._554 and 1423783_._5_._peg_._554.
- H2O + NAD + IMP ⇌ NADH + H+ + XMP in the cytosol. IMP:NAD+ oxidoreductase (EC 1.1.1.205), encoded by 1423783_._5_._peg_._1641.
- Phosphate + Deoxyinosine ⇌ HYXN + deoxyribose-1-phosphate in the cytosol. Deoxyinosine:orthophosphate ribosyltransferase (EC 2.4.2.1, 2.4.2.4), encoded by 1423783_._5_._peg_._666.
- Phosphate + Deoxyadenosine ⇌ Adenine + deoxyribose-1-phosphate in the cytosol. Deoxyadenosine:orthophosphate ribosyltransferase (EC 2.4.2.1), encoded by 1423783_._5_._peg_._666.
- H2O + H+ + Adenine → NH3 + HYXN in the cytosol. Adenine aminohydrolase (EC 3.5.4.2), encoded by 1423783_._5_._peg_._899.
- PRPP + Adenine → PPi + AMP + H+ in the cytosol. AMP:diphosphate phospho-D-ribosyltransferase (EC 2.4.2.7, 2.4.2.8), encoded by 1423783_._5_._peg_._872.
- Phosphate + Adenosine ⇌ Adenine + Ribose 1-phosphate in the cytosol. Adenosine:phosphate alpha-D-ribosyltransferase (EC 2.4.2.1), encoded by 1423783_._5_._peg_._666.
- Phosphate + Guanosine ⇌ Guanine + Ribose 1-phosphate in the cytosol. guanosine:phosphate alpha-D-ribosyltransferase (EC 2.4.2.1, 2.4.2.15), encoded by 1423783_._5_._peg_._666.
- PRPP + Guanine → PPi + H+ + GMP in the cytosol. GMP:diphosphate 5-phospho-alpha-D-ribosyltransferase (EC 2.4.2.22, 2.4.2.7, 2.4.2.8), encoded by 1423783_._5_._peg_._1311.
- NADPH + 2 H+ + GMP → NADP + NH3 + IMP in the cytosol. inosine-5'-phosphate:NADP+ oxidoreductase (aminating) (EC 1.6.6.8, 1.7.1.7), encoded by 1423783_._5_._peg_._1108.
- ATP + H+ + GMP ⇌ ADP + GDP in the cytosol. ATP:GMP phosphotransferase (EC 2.7.4.8), encoded by (1423783_._5_._peg_._1034 or 1423783_._5_._peg_._981) or (1423783_._5_._peg_._1034 or 1423783_._5_._peg_._981).
- Phosphate + Deoxyguanosine ⇌ Guanine + deoxyribose-1-phosphate in the cytosol. Deoxyguanosine:orthophosphate ribosyltransferase (EC 2.4.2.1, 2.4.2.4), encoded by 1423783_._5_._peg_._666.
- Phosphate + Xanthosine ⇌ XAN + Ribose 1-phosphate in the cytosol. Xanthosine:orthophosphate ribosyltransferase (EC 2.4.2.-, 2.4.2.1), encoded by 1423783_._5_._peg_._666.
- PRPP + XAN → PPi + H+ + XMP in the cytosol. XMP:pyrophosphate phosphoribosyltransferase (EC 2.4.2.22, 2.4.2.8), encoded by 1423783_._5_._peg_._1311 or 1423783_._5_._peg_._21.
- H2O + Guanosine 3',5'-bis(diphosphate) → PPi + GDP in the cytosol. guanosine-3',5'-bis(diphosphate) 3'-diphosphohydrolase (EC 3.1.7.2), encoded by 1423783_._5_._peg_._895.
- ATP + AMP + H+ ⇌ 2 ADP in the cytosol. ATP:AMP phosphotransferase (EC 2.7.4.3), encoded by 1423783_._5_._peg_._426.
- ATP + Deoxyguanosine ⇌ ADP + H+ + dGMP in the cytosol. ATP:deoxyguanosine 5'-phosphotransferase (EC 2.7.1.113), encoded by (1423783_._5_._peg_._2133 and 1423783_._5_._peg_._2133) or 1423783_._5_._peg_._2133.
- ATP + H+ + dGMP ⇌ ADP + dGDP in the cytosol. ATP:(d)GMP phosphotransferase (EC 2.7.4.12, 2.7.4.8), encoded by (1423783_._5_._peg_._1034 or 1423783_._5_._peg_._981) or (1423783_._5_._peg_._1034 or 1423783_._5_._peg_._981).
- ATP + dGDP ⇌ ADP + dGTP in the cytosol. ATP:dGDP phosphotransferase (EC 2.7.4.6), encoded by 1423783_._5_._peg_._1022.
- GDP + trdrd ⇌ H2O + dGDP + trdox in the cytosol. 2'-Deoxyguanosine 5'-diphosphate:oxidized-thioredoxin 2'-oxidoreductase (EC 1.17.4.1), encoded by 1423783_._5_._peg_._542 and 1423783_._5_._peg_._544 and 1423783_._5_._peg_._545.
- H2O + L-Glutamine + PRPP → PPi + L-Glutamate + H+ + 5-Phosphoribosylamine in the cytosol. 5-phosphoribosylamine:diphosphate phospho-alpha-D-ribosyltransferase (glutamate-amidating) (EC 2.4.2.14), encoded by 1423783_._5_._peg_._557 or 1423783_._5_._peg_._1935.
- ATP + Glycine + 5-Phosphoribosylamine → ADP + Phosphate + H+ + GAR in the cytosol. 5-Phospho-D-ribosylamine:glycine ligase (ADP-forming) (EC 6.3.4.13), encoded by 1423783_._5_._peg_._553.
- ATP + GDP ⇌ ADP + GTP in the cytosol. ATP:GDP phosphotransferase (EC 2.7.4.6), encoded by 1423783_._5_._peg_._1022.
- ATP + L-Aspartate + 5'-Phosphoribosyl-4-carboxy-5-aminoimidazole → ADP + Phosphate + H+ + SAICAR in the cytosol. 1-(5-Phosphoribosyl)-5-amino-4-carboxyimidazole:L-aspartate ligase (ADP-forming) (EC 6.3.2.6), encoded by 1423783_._5_._peg_._561 or 1423783_._5_._peg_._556.
- ATP + IDP ⇌ ADP + ITP in the cytosol. ATP:IDP phosphotransferase (EC 2.7.4.6), encoded by 1423783_._5_._peg_._1022.
- H2O + ADPribose → AMP + 2 H+ + ribose-5-phosphate in the cytosol. ADPribose ribophosphohydrolase (EC 3.6.1.-, 3.6.1.13, 3.6.1.21), encoded by 1423783_._5_._peg_._260.
- ATP + Deoxyadenosine ⇌ ADP + H+ + dAMP in the cytosol. ATP:deoxyadenosine 5'-phosphotransferase (EC 2.7.1.76), encoded by 1423783_._5_._peg_._2133 and 1423783_._5_._peg_._2133.
- ATP + H+ + dAMP ⇌ ADP + dADP in the cytosol. ATP:dAMP phosphotransferase (EC 2.7.4.11, 2.7.4.3), encoded by 1423783_._5_._peg_._426.
- ATP + dADP ⇌ ADP + dATP in the cytosol. ATP:dADP phosphotransferase (EC 2.7.4.6), encoded by 1423783_._5_._peg_._1022.
- ADP + trdrd → H2O + dADP + trdox in the cytosol. 2'-Deoxyadenosine 5'-diphosphate:oxidized-thioredoxin 2'-oxidoreductase (EC 1.17.4.1), encoded by 1423783_._5_._peg_._542 and 1423783_._5_._peg_._544 and 1423783_._5_._peg_._545.
- ATP + GTP ⇌ AMP + 2 H+ + Guanosine 5'-triphosphate,3'-diphosphate in the cytosol. ATP:GTP 3'-diphosphotransferase (EC 2.7.6.5), encoded by 1423783_._5_._peg_._895 or 1423783_._5_._peg_._1572.
- H2O + 5-Hydroxyisourate → H+ + 5-Hydroxy-2-oxo-4-ureido-2,5-dihydro-1H-imidazole-5-carboxylate in the cytosol. 5-Hydroxyisourate amidohydrolase (EC 3.5.2.17), encoded by 1423783_._5_._peg_._1600.
- 5-Hydroxy-2-oxo-4-ureido-2,5-dihydro-1H-imidazole-5-carboxylate → CO2 + (R)-Allantoin in the cytosol. rxn04457, no gene assigned.